C5-Branched dibasic acid metabolism - Gordonia sp. NB41Y
KEGG pathway gon00660
Organism: Gordonia sp. NB41Y (Prokaryotes > Bacteria > Actinomycetota > Gordonia)
Derived from the reference map by orthology, which does not show that the pathway is active here.
Only part of this genome's gene assignments is listed here.
Class: Metabolism > Carbohydrate metabolism

Reactions:
  (R)-2-Methylmalate <=> 2-Methylmaleate. (R)-2-Methylmalate <=> 2-Methylmaleate + H2O (R03896, EC 4.2.1.35). Catalysed by 3-isopropylmalate/(R)-2-methylmalate dehydratase large subunit: leuC (Q9K23_21935); 3-isopropylmalate/(R)-2-methylmalate dehydratase small subunit: leuD (Q9K23_21940).
  2-Methylmaleate <=> D-erythro-3-Methylmalate. 2-Methylmaleate + H2O <=> D-erythro-3-Methylmalate (R03898, EC 4.2.1.35). Catalysed by 3-isopropylmalate/(R)-2-methylmalate dehydratase large subunit: leuC; 3-isopropylmalate/(R)-2-methylmalate dehydratase small subunit: leuD.
  Pyruvate => (S)-2-Acetolactate. (S)-2-Acetolactate + CO2 <=> 2 Pyruvate (R00226, EC 2.2.1.6). Catalysed by acetolactate synthase I/III small subunit: ilvN (Q9K23_21855).
  Itaconate <=> Itaconyl-CoA. ATP + Itaconate + CoA <=> ADP + Orthophosphate + Itaconyl-CoA (R02404, EC 6.2.1.5). Catalysed by succinyl-CoA synthetase alpha subunit: sucD (Q9K23_06695); succinyl-CoA synthetase beta subunit: sucC (Q9K23_06700).
